Microbial metabolism in diverse environments - Halomonas sp. TD01 (part 2 of 2)
KEGG pathway hbp01120
Organism: Halomonas sp. TD01 (Prokaryotes > Bacteria > other Gammaproteobacteria > Halomonas)
Genes are placed on KEGG's reference pathway by orthology. The organism may not use every step.

## Further reactions
  5,10-Methylenetetrahydrofolate <=> 5-Methyltetrahydrofolate. 5-Methyltetrahydrofolate + NAD+ <=> 5,10-Methylenetetrahydrofolate + NADH + H+ (R07168, EC 1.5.1.54). Catalysed by methylenetetrahydrofolate reductase (NADH): HPTD01_1095, HPTD01_591.
  (2R)-3-Sulfolactate <=> 3-Sulfopyruvate. (2R)-3-Sulfolactate + NAD+ <=> 3-Sulfopyruvate + NADH + H+ (R07136, EC 1.1.1.37). Catalysed by malate dehydrogenase: HPTD01_2415.
  5-Carboxymethyl-2-hydroxymuconate <=> 5-Carboxy-2-oxohept-3-enedioate (R04379, EC 5.3.3.10). Catalysed by 5-carboxymethyl-2-hydroxymuconate isomerase: HPTD01_3377.
  D-Fructose 6-phosphate <=> D-Fructose 1,6-bisphosphate. ATP + D-Fructose 6-phosphate <=> ADP + D-Fructose 1,6-bisphosphate (R00756, EC 2.7.1.11). Catalysed by ATP-dependent phosphofructokinase / diphosphate-dependent phosphofructokinase: HPTD01_2938.
  Oxaloacetate <=> Phosphoenolpyruvate. ATP + Oxaloacetate <=> ADP + Phosphoenolpyruvate + CO2 (R00341, EC 4.1.1.49). Catalysed by phosphoenolpyruvate carboxykinase (ATP): HPTD01_2407.
  (S)-Malate <=> Pyruvate + CO2. (S)-Malate + NADP+ <=> Pyruvate + CO2 + NADPH + H+ (R00216, EC 1.1.1.40). Catalysed by malate dehydrogenase (oxaloacetate-decarboxylating)(NADP+): HPTD01_1867.
  Nitrite <=> Ammonia. Ammonia + 3 NADP+ + 2 H2O <=> Nitrite + 3 NADPH + 3 H+ (R00789, EC 1.7.1.4). Catalysed by nitrite reductase [NAD(P)H] large subunit: HPTD01_273.
  Thiosulfate <=> Tetrathionate. 2 Thiosulfate + 2 Ferricytochrome c <=> Tetrathionate + 2 Ferrocytochrome c (R00029, EC 1.8.2.2). Catalysed by thiosulfate dehydrogenase: HPTD01_2386.
  Thiosulfate <=> Sulfate. Thiosulfate + 5 H2O + 8 Ferricytochrome c <=> 2 Sulfate + 8 Ferrocytochrome c + 10 H+ (R10151). Catalysed by sulfur-oxidizing protein SoxY: HPTD01_1508.
  Acetaldehyde <=> Acetate. Acetaldehyde + NAD+ + H2O <=> Acetate + NADH + H+ (R00710, EC 1.2.1.3). Catalysed by alcohol / (R,R)-butanediol / aldehyde dehydrogenase: HPTD01_206.
  Acetaldehyde <=> Acetate. Acetaldehyde + NADP+ + H2O <=> Acetate + NADPH + H+ (R00711, EC 1.2.1.-). Catalysed by aldehyde dehydrogenase: HPTD01_1978.
  Glycolate <=> Glyoxylate. Glycolate + NADP+ <=> Glyoxylate + NADPH + H+ (R00465, EC 1.1.1.79). Catalysed by glyoxylate/hydroxypyruvate reductase: HPTD01_1997, HPTD01_3370.
  Glycolate <=> Glyoxylate. Glycolate + Oxygen <=> Glyoxylate + Hydrogen peroxide (R00475, EC 1.1.3.15). Catalysed by glycolate dehydrogenase FAD-linked subunit: HPTD01_1943; glycolate dehydrogenase FAD-binding subunit: HPTD01_1942; glycolate dehydrogenase iron-sulfur subunit: HPTD01_1941.
  Glycolate <=> Glyoxylate. Glycolate + Acceptor <=> Glyoxylate + Reduced acceptor (R00476, EC 1.1.99.14). Catalysed by glycolate dehydrogenase FAD-linked subunit: HPTD01_1943; glycolate dehydrogenase FAD-binding subunit: HPTD01_1942; glycolate dehydrogenase iron-sulfur subunit: HPTD01_1941.
  Glycolate <=> Glyoxylate. Glycolate + NAD+ <=> Glyoxylate + NADH + H+ (R00717, EC 1.1.1.29). Catalysed by glycerate dehydrogenase: HPTD01_3095.
  Fumarate + Acetoacetate <=> 4-Fumarylacetoacetate. Acetoacetate + Fumarate <=> 4-Fumarylacetoacetate + H2O (R01364, EC 3.7.1.2). Catalysed by fumarylacetoacetate (FAA) hydrolase: HPTD01_1416.
  (S)-Malate <=> Glyoxylate. (S)-Malate + CoA <=> Acetyl-CoA + H2O + Glyoxylate (R00472, EC 2.3.3.9). Catalysed by malate synthase: HPTD01_1301.
  Pyruvate <=> Phosphoenolpyruvate. ATP + Pyruvate <=> ADP + Phosphoenolpyruvate (R00200, EC 2.7.1.40). Catalysed by pyruvate kinase: HPTD01_1959, HPTD01_3581.
  Phosphonoacetaldehyde <=> Acetaldehyde. Phosphonoacetaldehyde + H2O <=> Acetaldehyde + Orthophosphate (R00747, EC 3.11.1.1). Catalysed by phosphonoacetaldehyde hydrolase: HPTD01_1542.
  Pyruvate <=> Acetyl-CoA. Pyruvate + CoA + NAD+ <=> Acetyl-CoA + CO2 + NADH + H+ (R00209, EC 1.2.1.104). Catalysed by pyruvate dehydrogenase E1 component: HPTD01_1907, HPTD01_3612; dihydrolipoyl dehydrogenase: HPTD01_87; pyruvate dehydrogenase E2 component (dihydrolipoyllysine-residue acetyltransferase): HPTD01_1908, HPTD01_3613.
  Pyruvate + Succinate semialdehyde <=> 2,4-Dihydroxyhept-2-enedioate. Succinate semialdehyde + Pyruvate <=> 2,4-Dihydroxyhept-2-enedioate (R01647, EC 4.1.2.52). Catalysed by 4-hydroxy-2-oxoheptanedioate aldolase: HPTD01_2887.
  Succinate semialdehyde <=> Succinate. Succinate semialdehyde + NAD+ + H2O <=> Succinate + NADH + H+ (R00713, EC 1.2.1.16). Catalysed by succinate-semialdehyde dehydrogenase / glutarate-semialdehyde dehydrogenase: HPTD01_1597, HPTD01_2156, HPTD01_2520, HPTD01_2890, HPTD01_2928.
  Succinate semialdehyde <=> Succinate. Succinate semialdehyde + NADP+ + H2O <=> Succinate + NADPH + H+ (R00714, EC 1.2.1.16, 1.2.1.79). Catalysed by succinate-semialdehyde dehydrogenase / glutarate-semialdehyde dehydrogenase: HPTD01_1597, HPTD01_2156, HPTD01_2520, HPTD01_2890, HPTD01_2928.
  (S)-3-Hydroxybutanoyl-CoA <=> Acetoacetyl-CoA. (S)-3-Hydroxybutanoyl-CoA + NADP+ <=> Acetoacetyl-CoA + NADPH + H+ (R01976, EC 1.1.1.157). Catalysed by 3-hydroxybutyryl-CoA dehydrogenase: HPTD01_1435, HPTD01_156.
  L-Glutamate <=> L-Glutamine. 2 L-Glutamate + NADP+ <=> L-Glutamine + 2-Oxoglutarate + NADPH + H+ (R00114, EC 1.4.1.13). Catalysed by glutamate synthase (NADPH) large chain: HPTD01_427; glutamate synthase (NADPH) small chain: HPTD01_426.
  L-Glutamate <=> 2-Oxoglutarate. L-Glutamate + NAD+ + H2O <=> 2-Oxoglutarate + Ammonia + NADH + H+ (R00243, EC 1.4.1.2, 1.4.1.3). Catalysed by glutamate dehydrogenase (NAD(P)+): HPTD01_289; glutamate dehydrogenase: HPTD01_28.
  2-Oxoglutarate <=> Succinyl-CoA. 2-Oxoglutarate + CoA + NAD+ <=> Succinyl-CoA + CO2 + NADH + H+ (R08549, EC 1.2.1.105). Catalysed by 2-oxoglutarate dehydrogenase E1 component: HPTD01_89; dihydrolipoyl dehydrogenase: HPTD01_87; 2-oxoglutarate dehydrogenase E2 component (dihydrolipoamide succinyltransferase): HPTD01_88.
  L-Glutamate <=> 4-Aminobutanoate. L-Glutamate <=> 4-Aminobutanoate + CO2 (R00261, EC 4.1.1.15). Catalysed by glutamate decarboxylase: HPTD01_1255.
  4-Aminobutanoate <=> Succinate semialdehyde. 4-Aminobutanoate + 2-Oxoglutarate <=> Succinate semialdehyde + L-Glutamate (R01648, EC 2.6.1.19). Catalysed by 4-aminobutyrate aminotransferase / (S)-3-amino-2-methylpropionate transaminase / 5-aminovalerate transaminase: HPTD01_1598, HPTD01_443; 5-aminovalerate/4-aminobutyrate aminotransferase: HPTD01_2521.
  L-Glutamate <=> L-Glutamyl-tRNA(Glu). tRNA(Glu) + L-Glutamate + ATP <=> L-Glutamyl-tRNA(Glu) + Diphosphate + AMP (R05578, EC 6.1.1.17). Catalysed by glutamyl-tRNA synthetase: HPTD01_96.
  L-Glutamyl-tRNA(Glu) <=> (S)-4-Amino-5-oxopentanoate. L-Glutamyl-tRNA(Glu) + NADPH + H+ <=> (S)-4-Amino-5-oxopentanoate + tRNA(Glu) + NADP+ (R04109, EC 1.2.1.70). Catalysed by glutamyl-tRNA reductase: HPTD01_3803.
  (S)-4-Amino-5-oxopentanoate <=> 5-Aminolevulinate. 5-Aminolevulinate <=> (S)-4-Amino-5-oxopentanoate (R02272, EC 5.4.3.8). Catalysed by glutamate-1-semialdehyde 2,1-aminomutase: HPTD01_1169.
  5-Aminolevulinate <=> Porphobilinogen. 2 5-Aminolevulinate <=> Porphobilinogen + 2 H2O (R00036, EC 4.2.1.24). Catalysed by porphobilinogen synthase: HPTD01_1849.
  Porphobilinogen <=> Hydroxymethylbilane. 4 Porphobilinogen + H2O <=> Hydroxymethylbilane + 4 Ammonia (R00084, EC 2.5.1.61). Catalysed by hydroxymethylbilane synthase: HPTD01_1261.
  Hydroxymethylbilane <=> Uroporphyrinogen III. Hydroxymethylbilane <=> Uroporphyrinogen III + H2O (R03165, EC 4.2.1.75). Catalysed by uroporphyrinogen-III synthase: HPTD01_1260.
  Uroporphyrinogen III <=> Precorrin 2. 2 S-Adenosyl-L-methionine + Uroporphyrinogen III <=> 2 S-Adenosyl-L-homocysteine + Precorrin 2 (R03194, EC 2.1.1.107). Catalysed by uroporphyrin-III C-methyltransferase: HPTD01_270, HPTD01_3339; uroporphyrin-III C-methyltransferase: HPTD01_1259.
  Isocitrate <=> Glyoxylate. Isocitrate <=> Succinate + Glyoxylate (R00479, EC 4.1.3.1). Catalysed by isocitrate/methylisocitrate lyase: HPTD01_48.
  Isocitrate <=> 2-Oxoglutarate. Isocitrate + NAD+ <=> 2-Oxoglutarate + CO2 + NADH + H+ (R00709, EC 1.1.1.41). Catalysed by isocitrate dehydrogenase (NAD+): HPTD01_2026.
  3-Phospho-D-glycerate <=> 3-Phosphonooxypyruvate. 3-Phospho-D-glycerate + NAD+ <=> 3-Phosphonooxypyruvate + NADH + H+ (R01513, EC 1.1.1.95). Catalysed by D-3-phosphoglycerate dehydrogenase / 2-oxoglutarate reductase: HPTD01_1338.
  Glycerone phosphate <=> Methylglyoxal. Glycerone phosphate <=> Methylglyoxal + Orthophosphate (R01016, EC 4.2.3.3). Catalysed by methylglyoxal synthase: HPTD01_3582.
  D-Fructose 6-phosphate <=> D-Fructose 1,6-bisphosphate. Diphosphate + D-Fructose 6-phosphate <=> Orthophosphate + D-Fructose 1,6-bisphosphate (R00764, EC 2.7.1.90). Catalysed by ATP-dependent phosphofructokinase / diphosphate-dependent phosphofructokinase: HPTD01_2938.
  D-Ribose 5-phosphate <=> 5-Phospho-alpha-D-ribose 1-diphosphate. ATP + D-Ribose 5-phosphate <=> AMP + 5-Phospho-alpha-D-ribose 1-diphosphate (R01049, EC 2.7.6.1). Catalysed by ribose-phosphate pyrophosphokinase: HPTD01_3807.
  Glutaconyl-1-CoA <=> Crotonoyl-CoA. Glutaconyl-1-CoA <=> Crotonoyl-CoA + CO2 (R03028, EC 1.3.8.6, 7.2.4.5). Catalysed by carboxybiotin decarboxylase: HPTD01_410.
  L-Serine <=> O-Acetyl-L-serine. L-Serine + Acetyl-CoA <=> O-Acetyl-L-serine + CoA (R00586, EC 2.3.1.30). Catalysed by serine O-acetyltransferase: HPTD01_489.
  L-Serine <=> 5,10-Methylenetetrahydromethanopterin. L-Serine + 5,6,7,8-Tetrahydromethanopterin <=> 5,10-Methylenetetrahydromethanopterin + Glycine + H2O (R09099, EC 2.1.2.1). Catalysed by glycine hydroxymethyltransferase: HPTD01_2370, HPTD01_736.
  2-Phospho-D-glycerate <=> 3-Phospho-D-glycerate (R01518, EC 5.4.2.12). Catalysed by 2,3-bisphosphoglycerate-independent phosphoglycerate mutase: HPTD01_1123.
  alpha-D-Glucose 6-phosphate <=> beta-D-Fructose 6-phosphate (R02740, EC 5.3.1.9). Catalysed by glucose-6-phosphate isomerase: HPTD01_2565, HPTD01_3588.
  Homogentisate <=> 4-Maleylacetoacetate. Homogentisate + Oxygen <=> 4-Maleylacetoacetate (R02519, EC 1.13.11.5). Catalysed by homogentisate 1,2-dioxygenase: HPTD01_1417.
  4-Maleylacetoacetate <=> 4-Fumarylacetoacetate (R03181, EC 5.2.1.2). Catalysed by maleylacetoacetate isomerase: HPTD01_1415.
  4-Hydroxybenzoate <=> Phenol. 4-Hydroxybenzoate <=> Phenol + CO2 (R01238, EC 4.1.1.61). Catalysed by flavin prenyltransferase: HPTD01_3437.
  Formate <=> CO2. Formate + NAD+ <=> H+ + CO2 + NADH (R00519, EC 1.17.1.9). Catalysed by formate dehydrogenase major subunit: HPTD01_1638, HPTD01_740; formate dehydrogenase iron-sulfur subunit: Formate dehydrogenase-O (HPTD01_1639); formate dehydrogenase subunit gamma: HPTD01_1640; formate dehydrogenase beta subunit: HPTD01_741.
  Formaldehyde <=> Formate. Formaldehyde + NAD+ + H2O <=> Formate + NADH + H+ (R00604, EC 1.2.1.46). Catalysed by glutathione-independent formaldehyde dehydrogenase: HPTD01_742.
  S-(Hydroxymethyl)glutathione <=> S-Formylglutathione. S-(Hydroxymethyl)glutathione + NAD+ <=> S-Formylglutathione + NADH + H+ (R06983, EC 1.1.1.284). Catalysed by S-(hydroxymethyl)glutathione dehydrogenase / alcohol dehydrogenase: HPTD01_2076.
  S-Formylglutathione <=> Formate. S-Formylglutathione + H2O <=> Formate + Glutathione (R00527, EC 3.1.2.12). Catalysed by S-formylglutathione hydrolase: HPTD01_2077.
  D-Gluconic acid <=> 6-Phospho-D-gluconate. ATP + D-Gluconic acid <=> ADP + 6-Phospho-D-gluconate (R01737, EC 2.7.1.12). Catalysed by gluconokinase: HPTD01_138.
  L-Aspartate 4-semialdehyde <=> (2S,4S)-4-Hydroxy-2,3,4,5-tetrahydrodipicolinate. L-Aspartate 4-semialdehyde + Pyruvate <=> (2S,4S)-4-Hydroxy-2,3,4,5-tetrahydrodipicolinate + H2O (R10147, EC 4.3.3.7). Catalysed by 4-hydroxy-tetrahydrodipicolinate synthase: HPTD01_1882, HPTD01_2262.
  Ectoine <=> 5-Hydroxyectoine. Ectoine + 2-Oxoglutarate + Oxygen <=> 5-Hydroxyectoine + Succinate + CO2 (R08050, EC 1.14.11.55). Catalysed by ectoine hydroxylase: HPTD01_1797.
  5-Hydroxyectoine <=> (2S,3S)-2-Acetamido-3-hydroxy-4-aminobutyrate. 5-Hydroxyectoine + H2O <=> (2S,3S)-2-Acetamido-3-hydroxy-4-aminobutyrate (R13638, EC 3.5.4.44). Catalysed by ectoine hydrolase: HPTD01_1998.
  (2S,3S)-2-Acetamido-3-hydroxy-4-aminobutyrate <=> 4-Amino-L-allothreonine. (2S,3S)-2-Acetamido-3-hydroxy-4-aminobutyrate + H2O <=> 4-Amino-L-allothreonine + Acetate (R13639, EC 3.5.1.125). Catalysed by N2-acetyl-L-2,4-diaminobutanoate deacetylase: HPTD01_1999.
  3-Hydroxypimeloyl-CoA <=> 3-Oxopimeloyl-CoA. 3-Hydroxypimeloyl-CoA + NAD+ <=> 3-Oxopimeloyl-CoA + NADH + H+ (R05305, EC 1.1.1.35). Catalysed by 3-hydroxyacyl-CoA dehydrogenase / enoyl-CoA hydratase / 3-hydroxybutyryl-CoA epimerase / enoyl-CoA isomerase: HPTD01_3666.
  3-Oxopimeloyl-CoA <=> Glutaryl-CoA. 3-Oxopimeloyl-CoA + CoA <=> Glutaryl-CoA + Acetyl-CoA (R05586, EC 2.3.1.16). Catalysed by acetyl-CoA acyltransferase: HPTD01_3665, HPTD01_884.
  Xanthine <=> Urate. Xanthine + NAD+ + H2O <=> Urate + NADH + H+ (R02103, EC 1.17.1.4). Catalysed by xanthine dehydrogenase small subunit: HPTD01_3276, HPTD01_811; xanthine dehydrogenase large subunit: HPTD01_3277, HPTD01_812.
  5-Hydroxyisourate <=> 5-Hydroxy-2-oxo-4-ureido-2,5-dihydro-1H-imidazole-5-carboxylate. 5-Hydroxyisourate + H2O <=> 5-Hydroxy-2-oxo-4-ureido-2,5-dihydro-1H-imidazole-5-carboxylate (R06601, EC 3.5.2.17). Catalysed by 5-hydroxyisourate hydrolase: HPTD01_1488, HPTD01_1949, HPTD01_3621.
  (S)-Allantoin <=> Allantoate. (S)-Allantoin + H2O <=> Allantoate (R02425, EC 3.5.2.5). Catalysed by allantoinase: HPTD01_1955.
  Urea <=> HCO3- + Ammonia. Urea + 2 H2O <=> HCO3- + 2 Ammonia (R13420, EC 3.5.1.5). Catalysed by urease subunit alpha: HPTD01_1374; urease subunit beta: HPTD01_1373; urease subunit gamma: HPTD01_1372.
  Ammonia <=> L-Glutamine. ATP + L-Glutamate + Ammonia <=> ADP + Orthophosphate + L-Glutamine (R00253, EC 6.3.1.2). Catalysed by glutamine synthetase: HPTD01_1588, HPTD01_922.
  (S)-Ureidoglycine <=> (S)-Ureidoglycolate. (S)-Ureidoglycine + H2O <=> (S)-Ureidoglycolate + Ammonia (R05554, EC 3.5.3.26). Catalysed by (S)-ureidoglycine aminohydrolase: HPTD01_1956.
  (S)-Allantoin <=> (R)(-)-Allantoin (R03925, EC 5.1.99.3). Catalysed by allantoin racemase: HPTD01_1954.
  Acrylic acid <=> Acrylamide. Acrylic acid + Ammonia <=> Acrylamide + H2O (R05551, EC 3.5.1.4). Catalysed by amidase: HPTD01_2136, HPTD01_2544.
  3'-Phosphoadenylyl sulfate <=> Adenylyl sulfate. 3'-Phosphoadenylyl sulfate + H2O <=> Adenylyl sulfate + Orthophosphate (R00508, EC 3.1.3.7). Catalysed by 3'(2'), 5'-bisphosphate nucleotidase: HPTD01_2473.
  O-Succinyl-L-homoserine + Hydrogen sulfide <=> L-Homocysteine + Succinate (R01288, EC 2.5.1.-). Catalysed by O-succinylhomoserine sulfhydrylase: HPTD01_3347.
  Thiosulfate <=> Sulfite. Thiosulfate + Cyanide ion <=> Sulfite + Thiocyanate (R01931, EC 2.8.1.1). Catalysed by thiosulfate/3-mercaptopyruvate sulfurtransferase: HPTD01_2583.
  D-Glucose 1-phosphate <=> UDP-glucose. UTP + D-Glucose 1-phosphate <=> Diphosphate + UDP-glucose (R00289, EC 2.7.7.9). Catalysed by UTP--glucose-1-phosphate uridylyltransferase: HPTD01_2481.
  UDP-glucose <=> UDP-glucuronate. UDP-glucose + H2O + 2 NAD+ <=> UDP-glucuronate + 2 NADH + 2 H+ (R00286, EC 1.1.1.22). Catalysed by UDPglucose 6-dehydrogenase: HPTD01_2476, HPTD01_3111.
  O-Phospho-L-serine <=> L-Serine. O-Phospho-L-serine + H2O <=> L-Serine + Orthophosphate (R00582, EC 3.1.3.3). Catalysed by phosphoserine phosphatase: HPTD01_2569.
  (R)-Lactate <=> Pyruvate. (R)-Lactate + NAD+ <=> Pyruvate + NADH + H+ (R00704, EC 1.1.1.28). Catalysed by D-lactate dehydrogenase: HPTD01_1295.
  Ethanol <=> Acetaldehyde. Ethanol + NADP+ <=> Acetaldehyde + NADPH + H+ (R00746, EC 1.1.1.2). Catalysed by alcohol dehydrogenase (NADP+): HPTD01_2236.
  Ethanol <=> Acetaldehyde. Ethanol + NAD+ <=> Acetaldehyde + NADH + H+ (R00754, EC 1.1.1.1). Catalysed by S-(hydroxymethyl)glutathione dehydrogenase / alcohol dehydrogenase: HPTD01_2076; alcohol dehydrogenase, propanol-preferring: HPTD01_1979; alcohol / (R,R)-butanediol / aldehyde dehydrogenase: HPTD01_206.
  D-Fructose 1-phosphate <=> Glycerone phosphate. D-Fructose 1-phosphate <=> Glycerone phosphate + D-Glyceraldehyde (R02568, EC 4.1.2.13). Catalysed by fructose-bisphosphate aldolase, class II: HPTD01_1105.
  alpha-D-Glucose <=> beta-D-Glucose (R01602, EC 5.1.3.3). Catalysed by aldose 1-epimerase: HPTD01_2888.
  beta-D-Glucose <=> beta-D-Glucose 6-phosphate. ATP + beta-D-Glucose <=> ADP + beta-D-Glucose 6-phosphate (R01600, EC 2.7.1.2). Catalysed by glucokinase: HPTD01_3549.
  alpha-D-Glucose <=> alpha-D-Glucose 6-phosphate. ATP + alpha-D-Glucose <=> ADP + alpha-D-Glucose 6-phosphate (R01786, EC 2.7.1.2). Catalysed by glucokinase: HPTD01_3549.
  D-Glucose 1-phosphate <=> alpha-D-Glucose 6-phosphate (R00959, EC 5.4.2.2). Catalysed by phosphoglucomutase: HPTD01_2480; phosphomannomutase / phosphoglucomutase: HPTD01_655.
  Butanal <=> Butanoyl-CoA. Butanal + CoA + NAD+ <=> Butanoyl-CoA + NADH + H+ (R01172, EC 1.2.1.10). Catalysed by acetaldehyde dehydrogenase: HPTD01_723.
  Butanoyl-CoA <=> Crotonoyl-CoA. Butanoyl-CoA + NAD+ <=> Crotonoyl-CoA + NADH + H+ (R01171, EC 1.3.1.44). Catalysed by enoyl-[acyl-carrier protein] reductase / trans-2-enoyl-CoA reductase (NAD+): HPTD01_2186.
  myo-Inositol <=> 2,4,6/3,5-Pentahydroxycyclohexanone. myo-Inositol + NAD+ <=> 2,4,6/3,5-Pentahydroxycyclohexanone + NADH + H+ (R01183, EC 1.1.1.18). Catalysed by myo-inositol 2-dehydrogenase / D-chiro-inositol 1-dehydrogenase: HPTD01_1546.
  2,4,6/3,5-Pentahydroxycyclohexanone <=> 3D-3,5/4-Trihydroxycyclohexane-1,2-dione. 2,4,6/3,5-Pentahydroxycyclohexanone <=> 3D-3,5/4-Trihydroxycyclohexane-1,2-dione + H2O (R02782, EC 4.2.1.44). Catalysed by inosose dehydratase: HPTD01_1554.
  3D-3,5/4-Trihydroxycyclohexane-1,2-dione <=> 5-Deoxy-D-glucuronate. 3D-3,5/4-Trihydroxycyclohexane-1,2-dione + H2O <=> 5-Deoxy-D-glucuronate (R08603, EC 3.7.1.22). Catalysed by 3D-(3,5/4)-trihydroxycyclohexane-1,2-dione acylhydrolase (decyclizing): HPTD01_1553.
  5-Deoxy-D-glucuronate <=> 2-Deoxy-5-keto-D-gluconic acid (R08503, EC 5.3.1.30). Catalysed by 5-deoxy-glucuronate isomerase: HPTD01_1545.
  2-Deoxy-5-keto-D-gluconic acid <=> 2-Deoxy-5-keto-D-gluconic acid 6-phosphate. 2-Deoxy-5-keto-D-gluconic acid + ATP <=> 2-Deoxy-5-keto-D-gluconic acid 6-phosphate + ADP (R05661, EC 2.7.1.92). Catalysed by 5-dehydro-2-deoxygluconokinase: HPTD01_1552.
  Benzoyl phosphate <=> Benzoate. Benzoyl phosphate + H2O <=> Benzoate + Orthophosphate (R01421, EC 3.6.1.7). Catalysed by acylphosphatase: HPTD01_3094.
  Pyridoxamine <=> Pyridoxal. Pyridoxamine + H2O + Oxygen <=> Pyridoxal + Ammonia + Hydrogen peroxide (R01710, EC 1.4.3.5). Catalysed by pyridoxamine 5'-phosphate oxidase: HPTD01_3148.
  Pyridoxine <=> Pyridoxal. Pyridoxine + Oxygen <=> Pyridoxal + Hydrogen peroxide (R01711, EC 1.4.3.5). Catalysed by pyridoxamine 5'-phosphate oxidase: HPTD01_3148.
  L-Homoserine <=> O-Phospho-L-homoserine. ATP + L-Homoserine <=> ADP + O-Phospho-L-homoserine (R01771, EC 2.7.1.39). Catalysed by homoserine kinase type II: HPTD01_1800.
  O-Phospho-L-homoserine <=> L-Threonine. O-Phospho-L-homoserine + H2O <=> L-Threonine + Orthophosphate (R01466, EC 4.2.3.1). Catalysed by threonine synthase: HPTD01_689.
  L-Threonine <=> Glycine. L-Threonine <=> Glycine + Acetaldehyde (R00751, EC 4.1.2.48). Catalysed by threonine aldolase: HPTD01_2310, HPTD01_299.
  L-Homoserine <=> L-Aspartate 4-semialdehyde. L-Homoserine + NAD+ <=> L-Aspartate 4-semialdehyde + NADH + H+ (R01773, EC 1.1.1.3). Catalysed by homoserine dehydrogenase: HPTD01_690.
  L-Homoserine <=> L-Aspartate 4-semialdehyde. L-Homoserine + NADP+ <=> L-Aspartate 4-semialdehyde + NADPH + H+ (R01775, EC 1.1.1.3). Catalysed by homoserine dehydrogenase: HPTD01_690.
  L-Homoserine <=> O-Succinyl-L-homoserine. Succinyl-CoA + L-Homoserine <=> CoA + O-Succinyl-L-homoserine (R01777, EC 2.3.1.46). Catalysed by homoserine O-acetyltransferase/O-succinyltransferase: HPTD01_450, HPTD01_776.
  N-Succinyl-LL-2,6-diaminoheptanedioate <=> LL-2,6-Diaminoheptanedioate. N-Succinyl-LL-2,6-diaminoheptanedioate + H2O <=> Succinate + LL-2,6-Diaminoheptanedioate (R02734, EC 3.5.1.18). Catalysed by succinyl-diaminopimelate desuccinylase: HPTD01_642.
  LL-2,6-Diaminoheptanedioate <=> meso-2,6-Diaminoheptanedioate (R02735, EC 5.1.1.7). Catalysed by diaminopimelate epimerase: HPTD01_1266.
  meso-2,6-Diaminoheptanedioate <=> L-Lysine. meso-2,6-Diaminoheptanedioate <=> L-Lysine + CO2 (R00451, EC 4.1.1.20). Catalysed by diaminopimelate decarboxylase: HPTD01_1265.
  D-Fructose <=> D-Fructose 1-phosphate. Protein N(pi)-phospho-L-histidine + D-Fructose <=> Protein histidine + D-Fructose 1-phosphate (R03232, EC 2.7.1.202). Catalysed by fructose PTS system EIIBC or EIIC component: HPTD01_3586.
  2-Carboxy-2,5-dihydro-5-oxofuran-2-acetate <=> 2-Oxo-2,3-dihydrofuran-5-acetate. 2-Carboxy-2,5-dihydro-5-oxofuran-2-acetate <=> 2-Oxo-2,3-dihydrofuran-5-acetate + CO2 (R03470, EC 4.1.1.44). Catalysed by 4-carboxymuconolactone decarboxylase: HPTD01_278.
  3-Hydroxy-3-(4-methylpent-3-en-1-yl)glutaryl-CoA <=> 7-Methyl-3-oxo-6-octenoyl-CoA. 3-Hydroxy-3-(4-methylpent-3-en-1-yl)glutaryl-CoA <=> 7-Methyl-3-oxo-6-octenoyl-CoA + Acetate (R08090, EC 4.1.3.4). Catalysed by hydroxymethylglutaryl-CoA lyase: HPTD01_2764.
  7-Methyl-3-oxo-6-octenoyl-CoA <=> 5-Methylhex-4-enoyl-CoA + Acetyl-CoA. 7-Methyl-3-oxo-6-octenoyl-CoA + CoA <=> 5-Methylhex-4-enoyl-CoA + Acetyl-CoA (R08091, EC 2.3.1.16). Catalysed by acetyl-CoA acyltransferase: HPTD01_3665, HPTD01_884.
  (2E)-5-Methylhexa-2,4-dienoyl-CoA <=> 3-Hydroxy-5-methylhex-4-enoyl-CoA. (2E)-5-Methylhexa-2,4-dienoyl-CoA + H2O <=> 3-Hydroxy-5-methylhex-4-enoyl-CoA (R08093, EC 4.2.1.17). Catalysed by enoyl-CoA hydratase: HPTD01_1437; 3-hydroxyacyl-CoA dehydrogenase / enoyl-CoA hydratase / 3-hydroxybutyryl-CoA epimerase / enoyl-CoA isomerase: HPTD01_3666.
  3-Hydroxy-5-methylhex-4-enoyl-CoA <=> 5-Methyl-3-oxo-4-hexenoyl-CoA. 3-Hydroxy-5-methylhex-4-enoyl-CoA + NAD+ <=> 5-Methyl-3-oxo-4-hexenoyl-CoA + NADH + H+ (R08094, EC 1.1.1.35). Catalysed by 3-hydroxyacyl-CoA dehydrogenase / enoyl-CoA hydratase / 3-hydroxybutyryl-CoA epimerase / enoyl-CoA isomerase: HPTD01_3666.
  5-Methyl-3-oxo-4-hexenoyl-CoA <=> 3-Methylcrotonyl-CoA. 5-Methyl-3-oxo-4-hexenoyl-CoA + CoA <=> 3-Methylcrotonyl-CoA + Acetyl-CoA (R08095, EC 2.3.1.16). Catalysed by acetyl-CoA acyltransferase: HPTD01_3665, HPTD01_884.
  2-Aminoethylphosphonate <=> Phosphonoacetaldehyde. 2-Aminoethylphosphonate + Pyruvate <=> Phosphonoacetaldehyde + L-Alanine (R04152, EC 2.6.1.37). Catalysed by 2-aminoethylphosphonate-pyruvate transaminase: HPTD01_1541.
  O-Phospho-L-serine <=> 3-Phosphonooxypyruvate. O-Phospho-L-serine + 2-Oxoglutarate <=> 3-Phosphonooxypyruvate + L-Glutamate (R04173, EC 2.6.1.52). Catalysed by phosphoserine aminotransferase: HPTD01_2971.
  2,3,4,5-Tetrahydrodipicolinate <=> (2S,4S)-4-Hydroxy-2,3,4,5-tetrahydrodipicolinate. 2,3,4,5-Tetrahydrodipicolinate + NAD+ + H2O <=> (2S,4S)-4-Hydroxy-2,3,4,5-tetrahydrodipicolinate + NADH + H+ (R04198, EC 1.17.1.8). Catalysed by 4-hydroxy-tetrahydrodipicolinate reductase: HPTD01_814.
  2,3,4,5-Tetrahydrodipicolinate <=> (2S,4S)-4-Hydroxy-2,3,4,5-tetrahydrodipicolinate. 2,3,4,5-Tetrahydrodipicolinate + NADP+ + H2O <=> (2S,4S)-4-Hydroxy-2,3,4,5-tetrahydrodipicolinate + NADPH + H+ (R04199, EC 1.17.1.8). Catalysed by 4-hydroxy-tetrahydrodipicolinate reductase: HPTD01_814.
  2,3,4,5-Tetrahydrodipicolinate <=> N-Succinyl-2-L-amino-6-oxoheptanedioate. Succinyl-CoA + 2,3,4,5-Tetrahydrodipicolinate + H2O <=> CoA + N-Succinyl-2-L-amino-6-oxoheptanedioate (R04365, EC 2.3.1.117). Catalysed by 2,3,4,5-tetrahydropyridine-2,6-dicarboxylate N-succinyltransferase: HPTD01_641.
  N-Succinyl-LL-2,6-diaminoheptanedioate <=> N-Succinyl-2-L-amino-6-oxoheptanedioate. N-Succinyl-LL-2,6-diaminoheptanedioate + 2-Oxoglutarate <=> N-Succinyl-2-L-amino-6-oxoheptanedioate + L-Glutamate (R04475, EC 2.6.1.17). Catalysed by acetylornithine/N-succinyldiaminopimelate aminotransferase: HPTD01_2189; N-succinyldiaminopimelate aminotransferase: HPTD01_639.
  Ethanol <=> Acetaldehyde. Ethanol + 2 Ferricytochrome c <=> 2 Ferrocytochrome c + Acetaldehyde + 2 H+ (R05198, EC 1.1.2.8). Catalysed by alcohol dehydrogenase (cytochrome c): HPTD01_1511.
  2-Chloroethanol <=> Chloroacetaldehyde. 2-Chloroethanol + 2 Ferricytochrome c <=> Chloroacetaldehyde + 2 Ferrocytochrome c + 2 H+ (R05285, EC 1.1.2.8). Catalysed by alcohol dehydrogenase (cytochrome c): HPTD01_1511.
  Chloroacetic acid <=> Glycolate. Chloroacetic acid + H2O <=> Glycolate + Hydrochloric acid (R05287, EC 3.8.1.2). Catalysed by 2-haloacid dehalogenase: HPTD01_2007.
  trans-3-Chloro-2-propene-1-ol <=> trans-3-Chloroallyl aldehyde. trans-3-Chloro-2-propene-1-ol + NAD+ <=> trans-3-Chloroallyl aldehyde + NADH + H+ (R05233, EC 1.1.1.1). Catalysed by S-(hydroxymethyl)glutathione dehydrogenase / alcohol dehydrogenase: HPTD01_2076; alcohol dehydrogenase, propanol-preferring: HPTD01_1979.
  cis-3-Chloro-2-propene-1-ol <=> cis-3-Chloroallyl aldehyde. cis-3-Chloro-2-propene-1-ol + NAD+ <=> cis-3-Chloroallyl aldehyde + NADH + H+ (R05234, EC 1.1.1.1). Catalysed by S-(hydroxymethyl)glutathione dehydrogenase / alcohol dehydrogenase: HPTD01_2076; alcohol dehydrogenase, propanol-preferring: HPTD01_1979.
  Benzoylacetyl-CoA <=> Benzoyl-CoA. Benzoylacetyl-CoA + CoA <=> Benzoyl-CoA + Acetyl-CoA (R05506, EC 2.3.1.16). Catalysed by acetyl-CoA acyltransferase: HPTD01_3665, HPTD01_884.
  3-(3-Hydroxyphenyl)propanoic acid <=> 3-(2,3-Dihydroxyphenyl)propanoate. 3-(3-Hydroxyphenyl)propanoic acid + Oxygen + NADH + H+ <=> 3-(2,3-Dihydroxyphenyl)propanoate + H2O + NAD+ (R06786, EC 1.14.13.127). Catalysed by 3-(3-hydroxy-phenyl)propionate hydroxylase: HPTD01_1408, HPTD01_1419.
  1-Hydroxymethylnaphthalene <=> 1-Naphthaldehyde. 1-Hydroxymethylnaphthalene + NAD+ <=> 1-Naphthaldehyde + NADH + H+ (R06917, EC 1.1.1.1). Catalysed by S-(hydroxymethyl)glutathione dehydrogenase / alcohol dehydrogenase: HPTD01_2076; alcohol dehydrogenase, propanol-preferring: HPTD01_1979.
  (2-Naphthyl)methanol <=> 2-Naphthaldehyde. (2-Naphthyl)methanol + NAD+ <=> 2-Naphthaldehyde + NADH + H+ (R06927, EC 1.1.1.1). Catalysed by S-(hydroxymethyl)glutathione dehydrogenase / alcohol dehydrogenase: HPTD01_2076; alcohol dehydrogenase, propanol-preferring: HPTD01_1979.
  2-Phenylacetamide <=> Phenylacetic acid. 2-Phenylacetamide + H2O <=> Phenylacetic acid + Ammonia (R02540, EC 3.5.1.4). Catalysed by amidase: HPTD01_2136, HPTD01_2544.
  3-Hydroxy-5-oxohexanoate <=> 3-Hydroxy-5-oxohexanoyl-CoA. 3-Hydroxy-5-oxohexanoate + Acetyl-CoA <=> 3-Hydroxy-5-oxohexanoyl-CoA + Acetate (R07832, EC 2.8.3.8). Catalysed by acetate CoA/acetoacetate CoA-transferase alpha subunit: HPTD01_881.
  Benzamide <=> Benzoate. Benzamide + H2O <=> Benzoate + Ammonia (R05590, EC 3.5.1.4). Catalysed by amidase: HPTD01_2136, HPTD01_2544.
  Trinitrotoluene <=> 4-Hydroxylamino-2,6-dinitrotoluene. Trinitrotoluene + 2 NADPH + 2 H+ <=> 4-Hydroxylamino-2,6-dinitrotoluene + 2 NADP+ + H2O (R08014, EC 1.-.-.-). Catalysed by N-ethylmaleimide reductase: HPTD01_1584.
  Trinitrotoluene <=> 4-Hydroxylamino-2,6-dinitrotoluene. Trinitrotoluene + 2 NADH + 2 H+ <=> 4-Hydroxylamino-2,6-dinitrotoluene + 2 NAD+ + H2O (R08017, EC 1.-.-.-). Catalysed by N-ethylmaleimide reductase: HPTD01_1584.
  Trinitrotoluene <=> 2-Hydroxylamino-4,6-dinitrotoluene. Trinitrotoluene + 2 NADH + 2 H+ <=> 2-Hydroxylamino-4,6-dinitrotoluene + 2 NAD+ + H2O (R08042, EC 1.-.-.-). Catalysed by N-ethylmaleimide reductase: HPTD01_1584.
  1D-chiro-Inositol <=> 1-Keto-D-chiro-inositol. 1D-chiro-Inositol + NAD+ <=> 1-Keto-D-chiro-inositol + NADH + H+ (R09951, EC 1.1.1.369). Catalysed by myo-inositol 2-dehydrogenase / D-chiro-inositol 1-dehydrogenase: HPTD01_1546.
  Oxamate <=> Ammonia + Oxalate. Oxamate + H2O <=> Oxalate + Ammonia (R11617, EC 3.5.1.126). Catalysed by oxamate amidohydrolase: HPTD01_17.
  3,24-Dioxocholest-4-en-26-oyl-CoA <=> 3-Oxochol-4-en-24-oyl-CoA. 3,24-Dioxocholest-4-en-26-oyl-CoA + CoA <=> 3-Oxochol-4-en-24-oyl-CoA + Propanoyl-CoA (R13467, EC 2.3.1.16). Catalysed by acetyl-CoA acyltransferase: HPTD01_3665, HPTD01_884.
  3,22-Dioxochol-4-en-24-oyl-CoA <=> 3-Oxopregnene-20-carboxyl-CoA. 3,22-Dioxochol-4-en-24-oyl-CoA + CoA <=> 3-Oxopregnene-20-carboxyl-CoA + Acetyl-CoA (R13471, EC 2.3.1.16). Catalysed by acetyl-CoA acyltransferase: HPTD01_3665, HPTD01_884.
  3-[(3aS,4S,5R,7aS)-5-Hydroxy-7a-methyl-1-oxooctahydro-1H-inden-4-yl]-3-oxopropanoyl-CoA <=> (3aS,4S,5R,7aS)-5-Hydroxy-7a-methyl-1-oxooctahydro-1H-indene-4-carboxyl-CoA + Acetyl-CoA. 3-[(3aS,4S,5R,7aS)-5-Hydroxy-7a-methyl-1-oxooctahydro-1H-inden-4-yl]-3-oxopropanoyl-CoA + CoA <=> (3aS,4S,5R,7aS)-5-Hydroxy-7a-methyl-1-oxooctahydro-1H-indene-4-carboxyl-CoA + Acetyl-CoA (R13479, EC 2.3.1.16). Catalysed by acetyl-CoA acyltransferase: HPTD01_3665, HPTD01_884.
  9-Carboxy-6-methyl-3,7-dioxononanoyl-CoA <=> 7-Carboxy-4-methyl-5-oxoheptanoyl-CoA. 9-Carboxy-6-methyl-3,7-dioxononanoyl-CoA + CoA <=> 7-Carboxy-4-methyl-5-oxoheptanoyl-CoA + Acetyl-CoA (R13483, EC 2.3.1.16). Catalysed by acetyl-CoA acyltransferase: HPTD01_3665, HPTD01_884.

## Modules complete in this genome
  Ectoine biosynthesis, aspartate => ectoine (M00033)
  Pentose phosphate pathway, non-oxidative phase, fructose-6P => ribose-5P (M00007)
  Entner-Doudoroff pathway, glucose-6P => glyceraldehyde-3P + pyruvate (M00008)
  Dissimilatory nitrate reduction, nitrate => ammonia (M00530)
  Phosphate acetyltransferase-acetate kinase pathway, acetyl-CoA => acetate (M00579)
  CAM (Crassulacean acid metabolism), dark (M00168)
  Ectoine degradation, ectoine => aspartate (M00919)
  Methylcitrate cycle (M00982)
